One subsystem of AGORA2 Veillonella sp oral taxon 158 str F0412, a genome-scale metabolic model of Veillonella sp oral taxon 158 str F0412, version 2.01: 4 reactions and 4 genes.

1. Adenine Phosphoribosyltransferase, EC 2.4.2.7, 2.4.2.8
   Adenine + 5-Phospho-alpha-D-ribose 1-diphosphate → AMP + Diphosphate  (cytosol)
   Genes: Veillonella_sp_oral_taxon_158_str_F0412__.RAST.CDS.1364
   Rhea 16612; KEGG R00190; MetaNetX MNXR95482

2. Guanine Phosphoribosyltransferase, EC 2.4.2.22, 2.4.2.7, 2.4.2.8
   Guanine + 5-Phospho-alpha-D-ribose 1-diphosphate → GMP + Diphosphate  (cytosol)
   Genes: Veillonella_sp_oral_taxon_158_str_F0412__.RAST.CDS.97
   Rhea 25427; KEGG R01229; MetaNetX MNXR100409

3. Hypoxanthine Phosphoribosyltransferase (Hypoxanthine), EC 2.4.2.8
   Hypoxanthine + 5-Phospho-alpha-D-ribose 1-diphosphate → IMP + Diphosphate  (cytosol)
   Genes: Veillonella_sp_oral_taxon_158_str_F0412__.RAST.CDS.97
   Rhea 17976; KEGG R01132; MetaNetX MNXR100752

4. uracil phosphoribosyltransferase, EC 2.4.2.9
   5-Phospho-alpha-D-ribose 1-diphosphate + uracil → Diphosphate + UMP  (cytosol)
   Genes: Veillonella_sp_oral_taxon_158_str_F0412__.RAST.CDS.1562 and (Veillonella_sp_oral_taxon_158_str_F0412__.RAST.CDS.1562 or Veillonella_sp_oral_taxon_158_str_F0412__.RAST.CDS.1140)
   KEGG R00966; MetaNetX MNXR105142

Genes: Veillonella_sp_oral_taxon_158_str_F0412__.RAST.CDS.1364, Veillonella_sp_oral_taxon_158_str_F0412__.RAST.CDS.97, Veillonella_sp_oral_taxon_158_str_F0412__.RAST.CDS.1562, Veillonella_sp_oral_taxon_158_str_F0412__.RAST.CDS.1140

Subsystem: Nucleotide salvage pathway